Reactions with no subsystem in Salmonella enterica subsp enterica serovar Newport str CVM 19567
Subsystem of AGORA2 Salmonella enterica subsp enterica serovar Newport str CVM 19567, a genome-scale metabolic model of Salmonella enterica subsp enterica serovar Newport str CVM 19567, version 2.01. It holds 34 reactions and 23 genes.

1. ATP synthase (four protons for one ATP), periplasmatic (ATPS4pp)
   ADP [cytosol] + 4 H+ [periplasm] + phosphate [cytosol] -> ATP [cytosol] + H2O [cytosol] + 3 H+ [cytosol]

2. cytochrome oxidase bd (ubiquinol-8: 2 protons), periplasmatic (CYTBDpp)
   2 H+ [cytosol] + 0.5 O2 [cytosol] + Ubiquinol-8 [cytosol] -> H2O [cytosol] + 2 H+ [periplasm] + Ubiquinone-8 [cytosol]

3. formate dehydrogenase (quinone-8: 2 protons), periplasmatic (FDH2pp)
   Formate [cytosol] + 3 H+ [cytosol] + Ubiquinone-8 [cytosol] -> CO2 [cytosol] + 2 H+ [periplasm] + Ubiquinol-8 [cytosol]

4. Fe2 NAD oxidoreductase (FE2DH)
   2 Fe2+ + H+ + NAD+ <-> 2 Fe3+ + NADH  (cytosol)
   Genes: SEEN567_RS37825

5. bio1
   0.0079397 10-Formyltetrahydrofolate + 0.0079397 2-Demethylmenaquinone 8 + 0.0079397 5-Methyltetrahydrofolate + 0.0079397 acyl carrier protein + 0.0018061 Peptidoglycan polymer (n subunits) + 0.0079397 Adenosylcobalamin + 0.26756 L-alanine + 0.0079397 S-Adenosyl-L-methionine + 0.1934 L-arginine + 0.14833 L-asparagine + 0.14833 L-aspartate + 41.2914 ATP + 0.0079397 calcium(2+) + 0.0079397 Chloride + 0.0085871 cardiolipin (tetraoctadecanoyl, n-C18:0) + 0.0085871 cardiolipin (14-methyl-hexadecanoyl, anteiso-C17) + 0.0085871 cardiolipin (15-methyl-hexadecanoyl, iso-C17) + 0.0079397 CoA + 0.0079397 Co2+ + 0.025039 core oligosaccharide lipid A + 0.026124 CTP + 0.0079397 Cu2+ + 0.056954 L-cysteine + 0.012845 dATP + 0.014028 dCTP + 0.014028 dGTP + DNA replication + 0.02504 dTDP-L-rhamnose + 0.012845 dTTP + 0.0079397 FAD + 0.0079397 Fe2+ + 0.0079397 Fe3+ + 0.261 L-glutamine + 0.261 L-glutamate + 0.40933 Glycine + 0.0079397 Reduced glutathione + 0.042403 GTP + 41.257 H+ + 0.081948 L-histidine + 0.27043 L-isoleucine + 0.0079397 potassium + 0.02504 KDO(2)-lipid IV(A) with laurate + 0.34746 L-leucine + 0.3237 L-lysine + 0.1135 L-methionine + 0.0079397 magnesium + 0.0079397 Mn2+ + 0.0079397 Menaquinone 8 + 0.0079397 NAD+ + 0.0079397 NADP+ + 0.0085871 phosphatidylethanolamine (dioctadecanoyl, n-C18:0) + 0.0085871 Phosphatidylethanolamine (14-methyl-hexadecanoyl, anteiso-C17) + 0.0085871 Phosphatidylethanolamine (15-methyl-hexadecanoyl, iso-C17) + 0.0085871 Phosphatidylglycerol (dioctadecanoyl, n-C18:0) + 0.0085871 Phosphatidylglycerol (14-methyl-hexadecanoyl, anteiso-C17) + 0.0085871 Phosphatidylglycerol (15-methyl-hexadecanoyl, iso-C17) + 0.17619 L-phenylalanine + 0.0079397 Protoheme + 0.16103 L-proline + Protein biosynthesis + 0.0079397 Putrescine + 0.0079397 Pyridoxal 5-phosphate + 0.0079397 Ubiquinone-8 + 0.0079397 Riboflavin + RNA transcription + 0.21675 L-serine + 0.0079397 Siroheme + 0.0079397 sulfate + 0.0079397 Spermidine + 0.0079397 5,6,7,8-Tetrahydrofolate + 0.0079397 Thiamine diphosphate + 0.18684 L-threonine + 0.054496 L-tryptophan + 0.11104 L-tyrosine + 0.0018061 Undecaprenyl diphosphate + 0.028225 UTP + 0.30772 L-valine + 0.0079397 Zinc -> 0.0072242 Peptidoglycan polymer (n-1 subunits) + 41.257 ADP + 0.0079397 apoprotein + Produced biomass + 0.0079397 Cobinamide + 0.0079397 5,6-Dimethylbenzimidazole + 45.354 H2O + 41.2491 phosphate + 0.18489 Diphosphate  (cytosol)

6. flavin reductase (NAD) (FLVRx), EC 1.5.1.36, 1.5.1.41
   H+ + NADH + Riboflavin -> NAD+ + Reduced riboflavin  (cytosol)
   Genes: SEEN567_RS40500

7. frdo (FRDO), EC 1.18.1.2
   Reduced ferredoxin + NADP+ -> Oxidized ferredoxin + H+ + NADPH  (cytosol)
   Genes: SEEN567_RS44035 or WP_000796293.1

8. hydrogenase (ubiquinone-8: 2 protons), periplasmatic (HYD1pp)
   Hydrogen [cytosol] + 2 H+ [cytosol] + Ubiquinone-8 [cytosol] -> 2 H+ [periplasm] + Ubiquinol-8 [cytosol]

9. NADH dehydrogenase (ubiquinone-8 ) (NADH5), EC 1.6.5.3
   H+ + NADH + Ubiquinone-8 -> NAD+ + Ubiquinol-8  (cytosol)
   Genes: WP_000211053.1 or SEEN567_RS35340

10. NADH dehydrogenase (ubiquinone-8 & 3.5 protons), periplasmatic (NADH6pp)
   4.5 H+ [cytosol] + NADH [cytosol] + Ubiquinone-8 [cytosol] -> 3.5 H+ [periplasm] + NAD+ [cytosol] + Ubiquinol-8 [cytosol]

11. Nitrate reductase (Ubiquinol-8), periplasmatic (NO3R1pp)
   2 H+ [cytosol] + Nitrate [cytosol] + Ubiquinol-8 [cytosol] -> H2O [cytosol] + 2 H+ [periplasm] + Nitrite [cytosol] + Ubiquinone-8 [cytosol]

12. nitrite Reductase (NADH) (NTRIR2x), EC 1.7.1.15
   5 H+ + 3 NADH + Nitrite -> 2 H2O + 3 NAD+ + Ammonium  (cytosol)
   Genes: 796735.3.35_50.peg

13. Nitrite reductase (NADP) (NTRIR2y), EC 1.7.1.4
   5 H+ + 3 NADPH + Nitrite -> 2 H2O + 3 NADP+ + Ammonium  (cytosol)
   Genes: 796735.3.35_50.peg

14. Cytochrome c nitrite reductase (NTRIR5), EC 1.7.2.2
   6 Ferricytochrome c + 2 H2O + Ammonium <-> 6 Ferrocytochrome C + 8 H+ + Nitrite  (cytosol)
   Genes: SEEN567_RS24125

15. Respiratory nitrate reductase, periplasmic (Ubiquinol), periplasmatic (NO3rPuqpp)
   Nitrate [periplasm] + Ubiquinol-8 [cytosol] -> H2O [periplasm] + Nitrite [periplasm] + Ubiquinone-8 [cytosol]

16. Ammonia-forming cytochrome c nitrite reductase, periplasmic (Menaquinol), periplasmatic (NO2rPmqpp)
   2 H+ [periplasm] + 3 Menaquinol 8 [cytosol] + Nitrite [periplasm] -> 2 H2O [periplasm] + 3 Menaquinone 8 [cytosol] + Ammonium [periplasm]

17. Hydrogenase (menaquinone8: 2 protons), periplasmatic (HYD2pp)
   Hydrogen [cytosol] + 2 H+ [cytosol] + Menaquinone 8 [cytosol] -> 2 H+ [periplasm] + Menaquinol 8 [cytosol]

18. Cytochrome oxidase, proton pump (Menaquinol), periplasmatic (CYOmqpp)
   4 H+ [cytosol] + Menaquinol 8 [cytosol] + 0.5 O2 [cytosol] -> H2O [cytosol] + 4 H+ [periplasm] + Menaquinone 8 [cytosol]

19. NADH dehydrogenase (menaquinone-8 & 0 protons) (NADH10), EC 1.6.5.3
   H+ + Menaquinone 8 + NADH -> Menaquinol 8 + NAD+  (cytosol)
   Genes: SEEN567_RS35340 or WP_000211053.1

20. cytochrome oxidase bd (menaquinol-8: 2 protons), periplasmatic (CYTBD2pp)
   2 H+ [cytosol] + Menaquinol 8 [cytosol] + 0.5 O2 [cytosol] -> H2O [cytosol] + 2 H+ [periplasm] + Menaquinone 8 [cytosol]

21. Dimethyl sulfoxide reductase (Menaquinol 8) (DMSOR1), EC 1.8.5.3
   Dimethyl sulfoxide + Menaquinol 8 -> Dimethyl sulfide + H2O + Menaquinone 8  (cytosol)
   Genes: (SEEN567_RS24270 or SEEN567_RS39220 or SEEN567_RS34150) and (SEEN567_RS24260 or SEEN567_RS34120 or SEEN567_RS39210) and (SEEN567_RS39215 or SEEN567_RS24265)

22. Dimethyl sulfoxide reductase (Menaquinol), periplasmatic (DMSORmqpp)
   Dimethyl sulfoxide [periplasm] + Menaquinol 8 [cytosol] -> Dimethyl sulfide [periplasm] + H2O [periplasm] + Menaquinone 8 [cytosol]

23. Nitrate reductase (Menaquinol-8), periplasmatic (NO3R2pp)
   2 H+ [cytosol] + Menaquinol 8 [cytosol] + Nitrate [cytosol] -> H2O [cytosol] + 2 H+ [periplasm] + Menaquinone 8 [cytosol] + Nitrite [cytosol]

24. Respiratory nitrate reductase, periplasmic (Menaquinol), periplasmatic (NO3rPmqpp)
   Menaquinol 8 [cytosol] + Nitrate [periplasm] -> H2O [periplasm] + Menaquinone 8 [cytosol] + Nitrite [periplasm]

25. Ammonia-forming cytochrome c nitrite reductase, periplasmic (Ubiquinol), periplasmatic (NO2rPuqpp)
   2 H+ [periplasm] + Nitrite [periplasm] + 3 Ubiquinol-8 [cytosol] -> 2 H2O [periplasm] + Ammonium [periplasm] + 3 Ubiquinone-8 [cytosol]

26. Trimethylamine N-oxide reductase (menaquinol 8) (TMAOR1), EC 1.6.6.9
   H+ + Menaquinol 8 + Trimethylamine N-oxide -> H2O + Menaquinone 8 + trimethylamine  (cytosol)
   Genes: (SEEN567_RS39215 or SEEN567_RS24265) and (SEEN567_RS24260 or SEEN567_RS34120 or SEEN567_RS39210) and (SEEN567_RS24270 or SEEN567_RS39220 or SEEN567_RS34150)

27. Trimethylamine N-oxide reductase menaquinol 8 (extracellular) irreversible, periplasmatic (TMAOR1epp)
   H+ [periplasm] + Menaquinol 8 [cytosol] + Trimethylamine N-oxide [periplasm] -> H2O [periplasm] + Menaquinone 8 [cytosol] + trimethylamine [periplasm]

28. Trimethylamine N-oxide reductase demethylmenaquinol 8 (extracellular), periplasmatic (TMAOR2epp)
   2-Demethylmenaquinol 8 [cytosol] + H+ [periplasm] + Trimethylamine N-oxide [periplasm] <-> 2-Demethylmenaquinone 8 [cytosol] + H2O [periplasm] + trimethylamine [periplasm]

29. Hydrogenase (Demethylmenaquinone-8: 2 protons) (HYD3), EC 1.12.99.6
   2-Demethylmenaquinone 8 + Hydrogen -> 2-Demethylmenaquinol 8  (cytosol)
   Genes: (SEEN567_RS28825 or SEEN567_RS30735 or SEEN567_RS33905) and (SEEN567_RS33910 or SEEN567_RS28820 or SEEN567_RS30720)

30. Dimethyl sulfoxide reductase (Demethylmenaquinol 8) (DMSOR2), EC 1.8.5.3
   2-Demethylmenaquinol 8 + Dimethyl sulfoxide -> 2-Demethylmenaquinone 8 + Dimethyl sulfide + H2O  (cytosol)
   Genes: (SEEN567_RS34120 or SEEN567_RS39210 or SEEN567_RS24260) and (SEEN567_RS24265 or SEEN567_RS39215) and (SEEN567_RS34150 or SEEN567_RS39220 or SEEN567_RS24270)

31. NADH dehydrogenase (demethylmenaquinone-8 & 0 protons) (NADH9), EC 1.6.5.3
   2-Demethylmenaquinone 8 + H+ + NADH -> 2-Demethylmenaquinol 8 + NAD+  (cytosol)
   Genes: SEEN567_RS35340 or WP_000211053.1

32. Dimethyl sulfoxide reductase (2-demethylmenaquinone), periplasmatic (DMSORdmqpp)
   2-Demethylmenaquinol 8 [cytosol] + Dimethyl sulfoxide [periplasm] -> 2-Demethylmenaquinone 8 [cytosol] + Dimethyl sulfide [periplasm] + H2O [periplasm]

33. Trimethylamine N-oxide reductase (demethylmenaquinol 8) (TMAOR2), EC 1.6.6.9
   2-Demethylmenaquinol 8 + H+ + Trimethylamine N-oxide -> 2-Demethylmenaquinone 8 + H2O + trimethylamine  (cytosol)
   Genes: (SEEN567_RS34150 or SEEN567_RS24270 or SEEN567_RS39220) and (SEEN567_RS24260 or SEEN567_RS39210 or SEEN567_RS34120) and (SEEN567_RS24265 or SEEN567_RS39215)

34. sn-glycerol 3-phosphate:quinone oxidoreductase (SNG3PQOR)
   Glycerol 3-phosphate + Chinone <-> Dihydroxyacetone phosphate + Hydroquinone  (cytosol)
   Genes: WP_000448180.1

Genes: SEEN567_RS24270, SEEN567_RS39220, SEEN567_RS34150, SEEN567_RS24260, SEEN567_RS34120, SEEN567_RS39210, SEEN567_RS39215, SEEN567_RS24265, SEEN567_RS37825, SEEN567_RS40500, SEEN567_RS44035, WP_000796293.1, SEEN567_RS28825, SEEN567_RS30735, SEEN567_RS33905, SEEN567_RS33910, SEEN567_RS28820, SEEN567_RS30720, SEEN567_RS35340, WP_000211053.1, 796735.3.35_50.peg, SEEN567_RS24125, WP_000448180.1